De Novo Triacylglycerol Biosynthesis TG(15:0/18:3(9Z,12Z,15Z)/16:1(9Z)) (SMP0017465, PW018340)

Organism: Homo sapiens
Category: Metabolite Pathway / Metabolic

Summary
A triglyceride (TG, triacylglycerol, TAG, or triacylglyceride) is an ester derived from glycerol and three fatty acids. Triglycerides are the main constituents of body fat in humans and other animals, as well as vegetable fat. They are also present in the blood to enable the bidirectional transference of adipose fat and blood glucose from the liver, and are a major component of human skin oils. (Wikipedia) De novo biosynthesis of triglycerides is also known as the phosphatidic acid pathway, and it is mainly associated with the liver and adipose tissue. All membrane-localized enzymes are coloured dark green in the image. First, dihydroxyacetone phosphate (or glycerone phosphate) from glycolysis is used by the cytosolic enzyme glycerol-3-phosphate dehydrogenase [NAD(+)] to synthesize sn-glycerol 3-phosphate. Second, the mitochondrial outer membrane enzyme glycerol-3-phosphate acyltransferase esterifies an acyl-group to the sn-1 position of sn-glycerol 3-phosphate to form 1-acyl-sn-glycerol 3-phosphate (lysophosphatidic acid or LPA). The next three steps are localized to the endoplasmic reticulum membrane. The enzyme 1-acyl-sn-glycerol-3-phosphate acyltransferase converts LPA into phosphatidic acid (1,2-diacyl-sn-glycerol 3-phosphate) by esterifying an acyl-group to the sn-2 position of the glycerol backbone. Next, magnesium-dependent phosphatidate phosphatase catalyzes the conversion of phosphatidic acid into diacylglycerol. Last, the enzyme diacylglycerol O-acyltransferase synthesizes triacylglycerol from diacylglycerol and a fatty acyl-CoA.

Proteins
Glycerol-3-phosphate acyltransferase 1, mitochondrial (GPAM, Q9HCL2); Glycerol-3-phosphate dehydrogenase [NAD(+)], cytoplasmic (GPD1, P21695); 1-acyl-sn-glycerol-3-phosphate acyltransferase alpha (AGPAT1, Q99943); Diacylglycerol O-acyltransferase 1 (DGAT1, O75907); Phosphatidate phosphatase LPIN1 (LPIN1, Q14693)

Metabolites
Coenzyme A; DG(15:0/18:3(9Z,12Z,15Z)/0:0); Dihydroxyacetone phosphate; Glycerol 3-phosphate; Hydrogen Ion; LPA(15:0/0:0); NAD; NADH; PA(15:0/18:3(9Z,12Z,15Z)); Palmitoleyl-CoA; Pentadecanoyl-CoA; Phosphate; TG(15:0/18:3(9Z,12Z,15Z)/16:1(9Z)); Water; alpha-Linolenoyl-CoA

Steps
1. NADH + Dihydroxyacetone phosphate + Hydrogen Ion => NAD + Glycerol 3-phosphate; enzyme: Glycerol-3-phosphate dehydrogenase [NAD(+)], cytoplasmic (GPD1)
2. Pentadecanoyl-CoA + Glycerol 3-phosphate => Coenzyme A + LPA(15:0/0:0); enzyme: Glycerol-3-phosphate acyltransferase 1, mitochondrial (GPAM)
3. alpha-Linolenoyl-CoA + LPA(15:0/0:0) => Coenzyme A + PA(15:0/18:3(9Z,12Z,15Z)); enzyme: 1-acyl-sn-glycerol-3-phosphate acyltransferase alpha (AGPAT1)
4. Water + PA(15:0/18:3(9Z,12Z,15Z)) => DG(15:0/18:3(9Z,12Z,15Z)/0:0) + Phosphate; enzyme: Phosphatidate phosphatase LPIN1 (LPIN1)
5. DG(15:0/18:3(9Z,12Z,15Z)/0:0) + Palmitoleyl-CoA => Coenzyme A + TG(15:0/18:3(9Z,12Z,15Z)/16:1(9Z)); enzyme: Diacylglycerol O-acyltransferase 1 (DGAT1)

Linked pathways
Glycolysis via Dihydroxyacetone phosphate

References
PMID 18238778, PMID 21873652, PMID 16214399, PMID 8944226, PMID 24549054, PMID 7772607, PMID 14702039, PMID 17974005